Vitamin B6 metabolism in Streptococcus pneumoniae EU NP02
Subsystem of AGORA2 Streptococcus pneumoniae EU NP02, a genome-scale metabolic model of Streptococcus pneumoniae EU NP02, version 2.01. It holds 4 reactions and 5 genes.

1. 4-Hydroxy-L-threonine synthase, EC 4.2.3.1
   H2O + O-Phospho-4-hydroxy-L-threonine -> 4-Hydroxy-L-threonine + phosphate  (cytosol)
   Genes: CN67_RS12810

2. Erythrose 4-phosphate dehydrogenase, EC 1.2.1.72
   D-Erythrose 4-phosphate + H2O + NAD+ <-> 4-Phospho-D-erythronate + 2 H+ + NADH  (cytosol)
   Genes: 760878.3.1949.peg

3. Pyridoxine biosynthesis glutamine amidotransferase, EC 2.4.2.-
   Glyceraldehyde 3-phosphate + L-glutamine + D-ribulose 5-phosphate(2-) -> L-glutamate + 3 H2O + H+ + phosphate + Pyridoxal 5-phosphate  (cytosol)
   Genes: CN67_RS11635 or CN67_RS11640

4. Pyridoxal Kinase, EC 2.7.1.35
   ATP + Pyridoxal -> ADP + H+ + Pyridoxal 5-phosphate  (cytosol)
   Genes: 760878.3.1019_12.peg

Genes: CN67_RS12810, 760878.3.1949.peg, CN67_RS11635, CN67_RS11640, 760878.3.1019_12.peg